One subsystem of AGORA2 Escherichia coli O104 H4 str 11 4632 C5, a genome-scale metabolic model of Escherichia coli O104 H4 str 11 4632 C5, version 2.01: 33 reactions and 53 genes.

1. Alditol:NADP+ 1-oxidoreductase
   Glycitol + NADP+ ⇌ Aldose + H+ + NADPH  (cytosol)
   Genes: WP_001058807.1

2. Alditol:NAD+ 1-oxidoreductase
   Glycitol + NAD+ ⇌ Aldose + H+ + NADH  (cytosol)
   Genes: WP_001058807.1

3. alpha-D-Glucose:NADP+ 1-oxidoreductase
   NADP+ + D-glucitol ⇌ D-glucose + H+ + NADPH  (cytosol)
   Genes: WP_001058807.1

4. xylose isomerase, EC 5.3.1.5
   D-glucose ⇌ D-Fructose  (cytosol)
   Genes: (WP_001149592.1 or EUOG_RS21870) or (EUOG_RS19260 or WP_000789986.1)

5. D-Fructose 2-phosphate phosphatase
   beta-D-Fructose 2-phosphate + H2O ⇌ D-Fructose + H+ + phosphate  (cytosol)
   Genes: WP_001299673.1

6. Hexokinase (D-Fructose:ATP), EC 2.7.1.1, 2.7.1.4
   ATP + D-Fructose → ADP + D-Fructose 6-phosphate + H+  (cytosol)

7. ADP:D-fructose-6-phosphate 1-phosphotransferase
   ADP + D-Fructose 6-phosphate ⇌ AMP + D-Fructose 1,6-bisphosphate + H+  (cytosol)
   Genes: WP_000350265.1 or EUOG_RS20615 or EUOG_RS17760 or WP_001300603.1 or WP_000160872.1

8. mannitol-1-phosphate 5-dehydrogenase, EC 1.1.1.17
   D-Mannitol 1-phosphate + NAD+ ⇌ D-Fructose 6-phosphate + H+ + NADH  (cytosol)
   Genes: (EUOG_RS21695 or WP_071524575.1 or WP_071589002.1 or WP_000645424.1 or WP_071525581.1) or (WP_071525581.1 or WP_000645424.1 or WP_071589002.1 or EUOG_RS21695 or WP_071524575.1)

9. Mannose-6-Phosphate Isomerase, EC 5.3.1.8
   D-Mannose 6-phosphate ⇌ D-Fructose 6-phosphate  (cytosol)
   Genes: EUOG_RS05290 or EUOG_RS08145 or WP_001170701.1

10. sorbitol-6-phosphate dehydrogenase, EC 1.1.1.140
   NAD+ + D-Sorbitol 6-phosphate ⇌ D-Fructose 6-phosphate + H+ + NADH  (cytosol)
   Genes: EUOG_RS02190 or EUOG_RS02190

11. Ketohexokinase, EC 2.7.1.3
   ATP + D-Fructose → ADP + D-Fructose 1-phosphate + H+  (cytosol)
   Genes: EUOG_RS19515

12. D-Fructose 1-Phosphate D-Glyceraldehyde-3-Phosphate-Lyase, EC 4.1.2.13
   D-Fructose 1-phosphate ⇌ Dihydroxyacetone phosphate + D-Glyceraldehyde  (cytosol)
   Genes: EUOG_RS01035

13. L-fuculose 1-phosphate aldolase, EC 4.1.2.17
   L-Fuculose 1-phosphate ⇌ Dihydroxyacetone phosphate + (S)-lactaldehyde  (cytosol)
   Genes: EUOG_RS01675 or EUOG_RS24120

14. Rhamnulose-1-phosphate aldolase, EC 4.1.2.19
   L-Rhamnulose 1-phosphate ⇌ Dihydroxyacetone phosphate + (S)-lactaldehyde  (cytosol)
   Genes: WP_001179764.1 or EUOG_RS19865

15. Triokinase, EC 2.7.1.28
   ATP + D-Glyceraldehyde → ADP + Glyceraldehyde 3-phosphate + H+  (cytosol)
   Genes: WP_000706355.1 or WP_001299416.1 or EUOG_RS14635

16. alpha-D-mannosyl-3-phosphoglycerate phosphohydrolase
   2-(alpha-D-Mannosyl)-3-phosphoglycerate + H2O ⇌ H+ + 2(alpha-D-Mannosyl)-D-glycerate + phosphate  (cytosol)
   Genes: WP_000213425.1

17. ATP:erythritol 4-phosphotransferase
   ATP + Erythritol ⇌ ADP + D-Erythritol 4-phosphate  (cytosol)
   Genes: WP_000136788.1 or EUOG_RS19750

18. Fructose-2, 6-Bisphosphate 2-Phosphatase, EC 3.1.3.46
   beta-D-fructofuranose 2,6-bisphosphate(4-) + H2O → D-Fructose 6-phosphate + phosphate  (cytosol)
   Genes: EUOG_RS14795

19. L-fucose isomerase, EC 5.3.1.25
   L-fucose ⇌ L-fuculose  (cytosol)
   Genes: WP_000724173.1 or EUOG_RS01665

20. L-fuculokinase, EC 2.7.1.51
   ATP + L-fuculose → ADP + L-Fuculose 1-phosphate + H+  (cytosol)
   Genes: EUOG_RS01660 or WP_000808376.1

21. Fucokinase, EC 2.7.1.52
   ATP + L-fucose → ADP + L-Fucose 1-phosphate + H+  (cytosol)
   Genes: EUOG_RS04725 or WP_000091263.1

22. Hexokinase (D-Mannose:ATP), EC 2.7.1.1, 2.7.1.7
   ATP + D-Mannose → ADP + H+ + D-Mannose 6-phosphate  (cytosol)

23. Phosphomannomutase, EC 5.4.2.8
   D-Mannose 1-phosphate ⇌ D-Mannose 6-phosphate  (cytosol)
   Genes: EUOG_RS05295

24. Mannose-1-Phosphate Guanylyltransferase (GDP), EC 2.7.7.22
   GDP + H+ + D-Mannose 1-phosphate → GDP-alpha-D-mannose(2-) + phosphate  (cytosol)
   Genes: EUOG_RS05290 or EUOG_RS05290

25. GDP-D-Mannose Dehydratase, EC 4.2.1.47
   GDP-alpha-D-mannose(2-) → GDP-4-dehydro-6-deoxy-alpha-D-mannose(2-) + H2O  (cytosol)
   Genes: WP_000048190.1 or EUOG_RS05270

26. GDP-L-Fucose Synthase, EC 1.1.1.271
   GDP-4-dehydro-6-deoxy-alpha-D-mannose(2-) + H+ + NADPH → GDP-L-fucose(2-) + NADP+  (cytosol)
   Genes: EUOG_RS05275

27. Alpha-galactosidase (EC 3.2.1.22)
   H2O + mannotriose (beta-1,4) ⇌ D-Galactose + Melibiose  (cytosol)
   Genes: EUOG_RS18800

28. mannitol 1 phosphatase
   H2O + D-Mannitol 1-phosphate → D-Mannitol + phosphate  (cytosol)
   Genes: EUOG_RS12170

29. L-rhamnose isomerase, EC 5.3.1.14
   L-Rhamnose ⇌ L-Rhamnulose  (cytosol)
   Genes: (EUOG_RS19860 or WP_001325794.1) or (WP_001325794.1 or EUOG_RS19860)

30. rhamnulokinase, EC 2.7.1.5
   ATP + L-Rhamnulose → ADP + H+ + L-Rhamnulose 1-phosphate  (cytosol)
   Genes: WP_000144117.1 or EUOG_RS19855

31. salicylaldehyde:NAD+ oxidoreductase
   H2O + NAD+ + Salicylaldehyde ⇌ 2 H+ + NADH + Salicylic acid, o-Hydroxybenzoic acid  (cytosol)
   Genes: WP_001289162.1 or WP_000799956.1 or EUOG_RS22675

32. L-sorbose 1-phosphate reductase, EC 1.1.1.-
   NADPH + L-Sorbose 1-phosphate ⇌ NADP+ + D-Sorbitol 6-phosphate  (cytosol)
   Genes: WP_000853221.1

33. Xylitol:NADP+ oxidoreductase, EC 1.1.1.179
   NADP+ + xylitol ⇌ H+ + NADPH + aldehydo-D-xylose  (cytosol)
   Genes: WP_001058807.1

Subsystem: Fructose and mannose metabolism